The Consensus Genome-Scale Metabolic Model of Yeast (laksherthanlife/model-frederick): Transport [erm, n]
Organism: Saccharomyces cerevisiae S288C
8 reactions.

1. 1-phosphatidyl-1D-myo-inositol (1-16:0, 2-16:1) transport, ER membrane-nucleus (r_3929)
   1-phosphatidyl-1D-myo-inositol (1-16:0, 2-16:1) [endoplasmic reticulum membrane] <=> 1-phosphatidyl-1D-myo-inositol (1-16:0, 2-16:1) [nucleus]

2. 1-phosphatidyl-1D-myo-inositol (1-16:1, 2-16:1) transport, ER membrane-nucleus (r_3930)
   1-phosphatidyl-1D-myo-inositol (1-16:1, 2-16:1) [endoplasmic reticulum membrane] <=> 1-phosphatidyl-1D-myo-inositol (1-16:1, 2-16:1) [nucleus]

3. 1-phosphatidyl-1D-myo-inositol (1-18:0, 2-16:1) transport, ER membrane-nucleus (r_3931)
   1-phosphatidyl-1D-myo-inositol (1-18:0, 2-16:1) [endoplasmic reticulum membrane] <=> 1-phosphatidyl-1D-myo-inositol (1-18:0, 2-16:1) [nucleus]

4. 1-phosphatidyl-1D-myo-inositol (1-18:1, 2-16:1) transport, ER membrane-nucleus (r_3932)
   1-phosphatidyl-1D-myo-inositol (1-18:1, 2-16:1) [endoplasmic reticulum membrane] <=> 1-phosphatidyl-1D-myo-inositol (1-18:1, 2-16:1) [nucleus]

5. 1-phosphatidyl-1D-myo-inositol (1-16:0, 2-18:1) transport, ER membrane-nucleus (r_3933)
   1-phosphatidyl-1D-myo-inositol (1-16:0, 2-18:1) [endoplasmic reticulum membrane] <=> 1-phosphatidyl-1D-myo-inositol (1-16:0, 2-18:1) [nucleus]

6. 1-phosphatidyl-1D-myo-inositol (1-16:1, 2-18:1) transport, ER membrane-nucleus (r_3934)
   1-phosphatidyl-1D-myo-inositol (1-16:1, 2-18:1) [endoplasmic reticulum membrane] <=> 1-phosphatidyl-1D-myo-inositol (1-16:1, 2-18:1) [nucleus]

7. 1-phosphatidyl-1D-myo-inositol (1-18:0, 2-18:1) transport, ER membrane-nucleus (r_3935)
   1-phosphatidyl-1D-myo-inositol (1-18:0, 2-18:1) [endoplasmic reticulum membrane] <=> 1-phosphatidyl-1D-myo-inositol (1-18:0, 2-18:1) [nucleus]

8. 1-phosphatidyl-1D-myo-inositol (1-18:1, 2-18:1) transport, ER membrane-nucleus (r_3936)
   1-phosphatidyl-1D-myo-inositol (1-18:1, 2-18:1) [endoplasmic reticulum membrane] <=> 1-phosphatidyl-1D-myo-inositol (1-18:1, 2-18:1) [nucleus]